SRR9220139.asm1 (Gibbons-Lab/2021_microbiome_course_data): Threonine and Lysine Metabolism
Organism: an organism or community that the file does not name
18 reactions and 31 genes.
The model file names no subsystems; reactions are grouped by the subsystem or pathway that their identifiers have in BiGG, VMH, KEGG or MetaCyc, so a group may be only a fragment of its pathway.

1. Aminopropanol dehydrogenase reversible (APPLDHr), EC 1.1.1.75, 2.3.1.37
   Aminoacetone + H+ + Nicotinamide adenine dinucleotide - reduced <=> 1-Aminopropan-2-ol + Nicotinamide adenine dinucleotide  (cytosol)
   Genes: k141_76_51
   Rhea 16517, 16518; KEGG R03759; MetaNetX MNXR95894

2. Aspartate kinase (ASPK), EC 2.7.2.4
   L-Aspartate + ATP <=> 4-Phospho-L-aspartate + ADP  (cytosol)
   Genes: k141_174_8 or k141_239_1 or k141_76_44
   Rhea 23776, 23777; KEGG R00480; MetaNetX MNXR96085

3. Aspartate-semialdehyde dehydrogenase (ASAD), EC 1.2.1.11
   L-Aspartate 4-semialdehyde + Nicotinamide adenine dinucleotide phosphate + Phosphate <=> 4-Phospho-L-aspartate + H+ + Nicotinamide adenine dinucleotide phosphate - reduced  (cytosol)
   Genes: k141_153_135 or k141_218_92
   Rhea 24284, 24285; KEGG R02291; MetaNetX MNXR96039

4. L-allo-threonine dehydrogenase (ATHRDHr), EC 1.1.1.381
   L-Allo-threonine + Nicotinamide adenine dinucleotide phosphate <=> L-2-Amino-3-oxobutanoate + H+ + Nicotinamide adenine dinucleotide phosphate - reduced  (cytosol)
   Genes: k141_108_36
   Rhea 30055, 30056; KEGG R10851; MetaNetX MNXR96121

5. Homoserine dehydrogenase (NADPH) (HSDy), EC 1.1.1.3
   L-Homoserine + Nicotinamide adenine dinucleotide phosphate <=> L-Aspartate 4-semialdehyde + H+ + Nicotinamide adenine dinucleotide phosphate - reduced  (cytosol)
   Genes: k141_174_8 or k141_76_44
   Rhea 15761, 15762; KEGG R01775; MetaNetX MNXR100734

6. Dihydrodipicolinate synthase (DHDPS)
   L-Aspartate 4-semialdehyde + Pyruvate => 2,3-Dihydrodipicolinate + 2 H2O + H+  (cytosol)
   Genes: k141_120_21
   Rhea 14845, 14846; MetaNetX MNXR125801

7. Dihydrodipicolinate reductase (NADPH) (DHDPRy), EC 1.3.1.26
   2,3-Dihydrodipicolinate + H+ + Nicotinamide adenine dinucleotide phosphate - reduced => Nicotinamide adenine dinucleotide phosphate + 2,3,4,5-Tetrahydrodipicolinate  (cytosol)
   Genes: k141_263_80
   MetaNetX MNXR134418

8. Tetrahydrodipicolinate succinylase (THDPS), EC 2.3.1.117
   H2O + Succinyl-CoA + 2,3,4,5-Tetrahydrodipicolinate => Coenzyme A + N-Succinyl-2-L-amino-6-oxoheptanedioate  (cytosol)
   Genes: k141_243_3 or k141_30_31
   Rhea 17325, 17326; KEGG R04365; MetaNetX MNXR104806

9. Succinyldiaminopimelate transaminase (SDPTA), EC 2.6.1.17
   2-Oxoglutarate + N-Succinyl-LL-2,6-diaminoheptanedioate <=> L-Glutamate + N-Succinyl-2-L-amino-6-oxoheptanedioate  (cytosol)
   Genes: k141_118_56 or k141_196_4 or k141_201_27 or k141_218_22 or k141_224_53 or k141_48_5 or k141_4_28 or k141_62_2
   Rhea 11960, 11961; KEGG R04475; MetaNetX MNXR104301

10. Homoserine kinase (HSK), EC 2.7.1.39
   ATP + L-Homoserine => ADP + H+ + O-Phospho-L-homoserine  (cytosol)
   Genes: k141_174_7
   Rhea 13985, 13986; KEGG R01771; MetaNetX MNXR100737

11. Threonine synthase (THRS), EC 4.2.3.1
   H2O + O-Phospho-L-homoserine => Phosphate + L-Threonine  (cytosol)
   Genes: k141_174_6
   Rhea 10840, 10841; KEGG R01466; MetaNetX MNXR104846

12. Threonine aldolase (THRA), EC 4.1.2.48, 4.1.2.5
   L-Threonine => Acetaldehyde + Glycine  (cytosol)
   Genes: k141_140_5 or k141_264_32
   Rhea 19625, 19626; KEGG R00751; MetaNetX MNXR104833

13. Phospho-L-threonine phosphatase (periplasmic) (PTHRpp), EC 3.1.3
   H2O + L-Threonine O-3-phosphate => Phosphate + L-Threonine  (periplasm)
   Genes: k141_204_35 or k141_54_17
   Rhea 30579, 30580; MetaNetX MNXR103332

14. Succinyl-diaminopimelate desuccinylase (SDPDS), EC 3.5.1.18
   H2O + N-Succinyl-LL-2,6-diaminoheptanedioate => LL-2,6-Diaminoheptanedioate + Succinate  (cytosol)
   Genes: k141_120_13
   Rhea 22608, 22609; KEGG R02734; MetaNetX MNXR104300

15. Diaminopimelate epimerase (DAPE), EC 5.1.1.7
   LL-2,6-Diaminoheptanedioate <=> Meso-2,6-Diaminoheptanedioate  (cytosol)
   Genes: k141_115_43
   Rhea 15393, 15394; KEGG R02735; MetaNetX MNXR97143

16. Diaminopimelate decarboxylase (DAPDC), EC 4.1.1.20
   Meso-2,6-Diaminoheptanedioate + H+ => CO2 + L-Lysine  (cytosol)
   Genes: k141_262_35
   Rhea 15101, 15102; KEGG R00451; MetaNetX MNXR97141

17. Lysine decarboxylase (LYSDC), EC 4.1.1.18
   H+ + L-Lysine => 1,5-Diaminopentane + CO2  (cytosol)
   Genes: k141_159_1 or k141_57_69 or k141_57_83
   Rhea 22352, 22353; KEGG R00462; MetaNetX MNXR101256

18. L-allo-Threonine Aldolase (THRA2)
   L-Allo-threonine => Acetaldehyde + Glycine  (cytosol)
   Genes: k141_140_5 or k141_264_32

Genes: k141_76_51, k141_153_135, k141_218_92, k141_174_8, k141_239_1, k141_76_44, k141_108_36, k141_262_35, k141_115_43, k141_263_80, k141_120_21, k141_174_7, k141_159_1, k141_57_69, k141_57_83, k141_204_35, k141_54_17, k141_120_13, k141_118_56, k141_196_4, k141_201_27, k141_218_22, k141_224_53, k141_48_5, k141_4_28, k141_62_2, k141_243_3, k141_30_31, k141_140_5, k141_264_32, k141_174_6